Lactobacillus ingluviei strain DSM 14792 (Tjmoutinho/Lactobacillus): Folate biosynthesis
Organism: Limosilactobacillus ingluviei
12 reactions and 11 genes.
The model file names no subsystems; reactions are grouped by the subsystem or pathway that their identifiers have in BiGG, VMH, KEGG or MetaCyc, so a group may be only a fragment of its pathway.

reaction | equation | compartment | EC | gene rule | PMID
rxn02504_c: 2-amino-4-hydroxy-6-(D-erythro-1,2,3-trihydroxypropyl)-7,8-dihydropteridine glycolaldehyde-lyase | Dihydroneopterin <-> Glycolaldehyde + 6-hydroxymethyl dihydropterin | cytosol | 4.1.2.25 | 148604_._4_._peg_._1603 | -
rxn02503_c: ATP:2-amino-4-hydroxy-6-hydroxymethyl-7,8-dihydropteridine 6'-pyrophosphotransferase | ATP + 6-hydroxymethyl dihydropterin <-> AMP + H+ + 2-Amino-4-hydroxy-6-hydroxymethyl-7-8-dihydropteridinediphosphate | cytosol | 2.7.6.3 | 148604_._4_._peg_._1604 | -
rxn02201_c: 2-amino-4-hydroxy-6-hydroxymethyl-7,8-dihydropteridine-diphosphate:4-aminobenzoate 2-amino-4-hydroxydihydropteridine-6-methenyltransferase | ABEE + 2-Amino-4-hydroxy-6-hydroxymethyl-7-8-dihydropteridinediphosphate -> PPi + H+ + Dihydropteroate | cytosol | 2.5.1.15 | 148604_._4_._peg_._1608 or 148604_._4_._peg_._1230 | -
rxn02200_c: 2-amino-4-hydroxy-6-hydroxymethyl-7,8-dihydropteridine:4-aminobenzoate 2-amino-4-hydroxydihydropteridine-6-methenyltransferase | ABEE + 6-hydroxymethyl dihydropterin <-> H2O + Dihydropteroate | cytosol | 2.5.1.15 | 148604_._4_._peg_._1608 or 148604_._4_._peg_._1230 | -
rxn01603_c: 7,8-dihydropteroate:L-glutamate ligase (ADP-forming) | ATP + L-Glutamate + Dihydropteroate -> ADP + Phosphate + H+ + Dihydrofolate | cytosol | 6.3.2.12, 6.3.2.17 | (148604_._4_._peg_._1606 or 148604_._4_._peg_._2016) and (148604_._4_._peg_._1606 or 148604_._4_._peg_._2016) | -
rxn01313_c: 5,6,7,8-tetrahydrobiopterin:NAD+ oxidoreductase | NADH + H+ + Dihydrobiopterin <-> NAD + Tetrahydrobiopterin | cytosol | 1.5.1.34, 1.6.99.7 | 148604_._4_._peg_._321 or 148604_._4_._peg_._322 or 148604_._4_._peg_._612 or 148604_._4_._peg_._613 | -
rxn01314_c: 5,6,7,8-tetrahydrobiopterin:NADP+ oxidoreductase | NADPH + H+ + Dihydrobiopterin <-> NADP + Tetrahydrobiopterin | cytosol | 1.5.1.34 | 148604_._4_._peg_._321 or 148604_._4_._peg_._322 or 148604_._4_._peg_._612 or 148604_._4_._peg_._613 | -
rxn00302_c: GTP 8,9-hydrolase | H2O + GTP -> Formamidopyrimidine nucleoside triphosphate | cytosol | 3.5.4.16 | 148604_._4_._peg_._1605 | -
rxn03419_c: formamidopyrimidine nucleoside triphosphate amidohydrolase | H2O + Formamidopyrimidine nucleoside triphosphate <-> Formate + H+ + 2,5-Diaminopyrimidine nucleoside triphosphate | cytosol | 3.5.4.16 | 148604_._4_._peg_._1605 | -
rxn03421_c: 2,5-Diaminopyrimidine nucleoside triphosphate mutase | 2,5-Diaminopyrimidine nucleoside triphosphate <-> 2,5-Diamino-6-(5'-triphosphoryl-3',4'-trihydroxy-2'-oxopentyl)- amino-4-oxopyrimidine | cytosol | 3.5.4.16 | 148604_._4_._peg_._1605 | -
rxn03174_c: 2-Amino-4-hydroxy-6-(erythro-1,2,3-trihydroxypropyl) dihydropteridine triphosphate hydrolase | 2,5-Diamino-6-(5'-triphosphoryl-3',4'-trihydroxy-2'-oxopentyl)- amino-4-oxopyrimidine -> H2O + 7,8-Dihydroneopterin 3'-triphosphate | cytosol | 3.5.4.16 | 148604_._4_._peg_._1605 | -
rxn00689_c: Tetrahydrofolate:L-glutamate gamma-ligase (ADP-forming) | ATP + L-Glutamate + Tetrahydrofolate -> ADP + Phosphate + H+ + THF-L-glutamate | cytosol | 6.3.2.17 | (148604_._4_._peg_._1606 or 148604_._4_._peg_._2016) and (148604_._4_._peg_._1606 or 148604_._4_._peg_._2016) | -

Genes: 148604_._4_._peg_._1608, 148604_._4_._peg_._1230, 148604_._4_._peg_._1603, 148604_._4_._peg_._1605, 148604_._4_._peg_._1604, 148604_._4_._peg_._321, 148604_._4_._peg_._322, 148604_._4_._peg_._612, 148604_._4_._peg_._613, 148604_._4_._peg_._1606, 148604_._4_._peg_._2016